Reactions with no subsystem in an organism or community that the file does not name (part 1 of 2)
Subsystem of MAGs_co_9042 (ParkinsonLab/ChickenGIT_modeling), a genome-scale metabolic model of an organism or community that the file does not name. It holds 359 reactions and 7 genes.

1. Guanosine ion-coupled transport (rxn05204_c0)
   H+ [extracellular space] + Guanosine [extracellular space] ⇌ H+ [cytosol] + Guanosine [cytosol]
   Genes: MAGs_co_9042_fna11_20071_18383

2. transport of guanosine [extraorganism-cytosol](secondary symport) (rxn12427_c0)
   H+ [extracellular space] + Guanosine [periplasm] ⇌ H+ [cytosol] + Guanosine [cytosol]
   Genes: MAGs_co_9042_fna11_20071_18383

3. Guanosine ribohydrolase (rxn15229_c0), EC 3.2.2.1
   H2O + Guanosine ⇌ Guanine + beta-D-Ribofuranose  (cytosol)

4. Adenosine ribohydrolase (rxn15162_c0), EC 3.2.2.1
   H2O + Adenosine ⇌ beta-D-Ribofuranose + Adenine  (cytosol)

5. Deoxyadenosine:orthophosphate ribosyltransferase (rxn01859_c0), EC 2.4.2.1
   Phosphate + Deoxyadenosine ⇌ Adenine + deoxyribose-1-phosphate  (cytosol)

6. deoxyuridine:orthophosphate 2-deoxy-D-ribosyltransferase (rxn01799_c0), EC 2.4.2.2, 2.4.2.4
   Phosphate + Deoxyuridine ⇌ Uracil + deoxyribose-1-phosphate  (cytosol)

7. Uridine:phosphate alpha-D-ribosyltransferase (rxn01366_c0), EC 2.4.2.3, 2.4.2.2
   Phosphate + Uridine ⇌ Uracil + Ribose 1-phosphate  (cytosol)

8. ribose 1-phosphokinase (rxn09221_c0)
   ATP + H+ + Ribose 1-phosphate → ADP + Ribose 1,5-bisphosphate  (cytosol)

9. ATP:ribose-1,5-bisphosphate phosphotransferase (rxn04651_c0), EC 2.7.4.23
   ATP + Ribose 1,5-bisphosphate ⇌ ADP + H+ + PRPP  (cytosol)

10. Nicotinate D-ribonucleotide:diphosphate phosphoribosyltransferase (rxn01265_c0), EC 2.4.2.11
   PRPP + Niacin → PPi + Nicotinate ribonucleotide  (cytosol)

11. ATP:nicotinamide-nucleotide adenylyltransferase (rxn02155_c0), EC 2.7.7.18
   ATP + Nicotinate ribonucleotide ⇌ PPi + Deamido-NAD  (cytosol)

12. deamido-NAD+:ammonia ligase (AMP-forming) (rxn00138_c0), EC 6.3.1.5, 6.3.5.1
   ATP + NH3 + Deamido-NAD → 2 H+ + NAD + PPi + AMP  (cytosol)

13. Nicotinate-nucleotide:dimethylbenzimidazole phospho-D-ribosyltransferase (rxn02897_c0), EC 2.4.2.21
   Dimethylbenzimidazole + Nicotinate ribonucleotide ⇌ H+ + Niacin + alpha-Ribazole 5'-phosphate  (cytosol)

14. alpha-ribazole 5-phosphate phosphatase (rxn03150_c0), EC 3.1.3.73
   H2O + alpha-Ribazole 5'-phosphate → Phosphate + alpha-Ribazole  (cytosol)

15. Adenosylcobalamin 5'-phosphate synthase (rxn03538_c0), EC 2.7.8.26
   alpha-Ribazole + Adenosylcobinamide-GDP ⇌ H+ + Calomide + GMP  (cytosol)

16. ATP:GMP phosphotransferase (rxn00239_c0), EC 2.7.4.8
   ATP + H+ + GMP ⇌ ADP + GDP  (cytosol)

17. Bacterial Gram-positive biomass reaction (bio1)
   36.5027 H2O + 41.3099 ATP + 0.0051655 NAD + 0.0051655 CoA + 0.302882 L-Glutamine + 0.302882 L-Glutamate + 0.0051655 NADP + 0.310489 L-Alanine + 0.475006 Glycine + 0.065235 GTP + 0.0401912 CTP + 0.0434227 UTP + 0.0142772 dATP + 0.216819 L-Threonine + 0.0277901 dGTP + 0.37563 L-Lysine + 0.0051655 TPP + 0.0051655 Heme + 0.00729445 Mn2+ + 0.00729445 Zn2+ + 0.00729445 Co2+ + 0.00729445 fe3 + 0.00729445 Ca2+ + 0.00729445 Fe2+ + 0.0051655 GSH + 0.0660919 L-Cysteine + 0.128855 L-Tyrosine + 0.224427 L-Arginine + 0.172124 L-Aspartate + 0.172124 L-Asparagine + 0.0950963 L-Histidine + 0.313818 L-Isoleucine + 0.403208 L-Leucine + 0.131708 L-Methionine + 0.204457 L-Phenylalanine + 0.186864 L-Proline + 0.25153 L-Serine + 0.063239 L-Tryptophan + 0.357086 L-Valine + 0.00729445 K+ + 0.00729445 Mg + 0.0277901 dCTP + 0.0142772 TTP + 0.00729445 Sulfate + 0.00729445 Cu2+ + 0.00729445 Cl- + 0.0051655 S-Adenosyl-L-methionine + 0.0051655 FAD + 0.0051655 ACP + 0.0051655 10-Formyltetrahydrofolate + 0.0051655 Putrescine + 0.0051655 Spermidine + 0.0051655 5-Methyltetrahydrofolate + 0.0051655 Pyridoxal phosphate + 0.0051655 Tetrahydrofolate + 0.0051655 Riboflavin + 0.0051655 Calomide + 0.0051655 Siroheme + 0.00868943 Phosphatidylglycerol dioctadecanoyl + 0.00868943 Stearoylcardiolipin (B. subtilis) + 0.00868943 Diisoheptadecanoylphosphatidylglycerol + 0.00868943 Isoheptadecanoylcardiolipin (B. subtilis) + 0.00868943 Dianteisoheptadecanoylphosphatidylglycerol + 0.00868943 Anteisoheptadecanoylcardiolipin (B. subtilis) + 0.00868943 phosphatidylethanolamine dioctadecanoyl + 0.00868943 Dianteisoheptadecanoylphosphatidylethanolamine + 0.00868943 Diisoheptadecanoylphosphatidylethanolamine + 0.00189232 Bactoprenyl diphosphate + 0.00189232 tcam + 0.00189232 Peptidoglycan polymer (n subunits) + 0.00189232 glycerol teichoic acid (n=45), linked, unsubstituted + 0.00189232 glycerol teichoic acid (n=45), linked, D-ala substituted + 0.00189232 glycerol teichoic acid (n=45), linked, glucose substituted + 0.00189232 Stearoyllipoteichoic acid (n=24), linked, unsubstituted + 0.00189232 Isoheptadecanoyllipoteichoic acid (n=24), linked, unsubstituted + 0.00189232 Anteisoheptadecanoyllipoteichoic acid (n=24), linked, unsubstituted + 0.00189232 Stearoyllipoteichoic acid (n=24), linked, glucose substituted + 0.00189232 Isoheptadecanoyllipoteichoic acid (n=24), linked, glucose substituted + 0.00189232 Anteisoheptadecanoyllipoteichoic acid (n=24), linked, glucose substituted + 0.00189232 Stearoyllipoteichoic acid (n=24), linked, N-acetyl-D-glucosamine + 0.00189232 Isoheptadecanoyllipoteichoic acid (n=24), linked, N-acetyl-D-glucosamine + 0.00189232 Anteisoheptadecanoyllipoteichoic acid (n=24), linked, N-acetyl-D-glucosamine + 0.00189232 Stearoyllipoteichoic acid (n=24), linked, D-alanine substituted + 0.00189232 Isoheptadecanoyllipoteichoic acid (n=24), linked, D-alanine substituted + 0.00189232 Anteisoheptadecanoyllipoteichoic acid (n=24), linked, D-alanine substituted → 41.257 ADP + 41.2497 Phosphate + 41.257 H+ + 0.285899 PPi + 0.0051655 apo-ACP + 0.0051655 Dimethylbenzimidazole + 0.0051655 Cobinamide + 0.00756929 Peptidoglycan polymer (n-1 subunits) + Biomass  (cytosol)

18. ATP:cobinamide Cobeta-adenosyltransferase (rxn05029_c0), EC 2.5.1.17
   ATP + Cobinamide ⇌ Adenosyl cobinamide + Triphosphate  (cytosol)

19. adenylate kinase (Inorganic triphosphate) (rxn10052_c0)
   H+ + AMP + Triphosphate ⇌ ADP + PPi  (cytosol)

20. Adenosyl cobinamide kinase (rxn03536_c0), EC 2.7.1.156
   ATP + Adenosyl cobinamide → ADP + H+ + Adenosyl cobinamide phosphate  (cytosol)

21. Adenosyl cobinamide phosphate guanyltransferase (rxn03537_c0), EC 2.7.7.62
   GTP + Adenosyl cobinamide phosphate ⇌ PPi + Adenosylcobinamide-GDP  (cytosol)

22. CoA:apo-[acyl-carrier-protein] pantetheinephosphotransferase (rxn06023_c0), EC 2.7.8.7
   CoA + apo-ACP ⇌ H+ + ACP + Adenosine 3-5-bisphosphate  (cytosol)

23. Adenosine 3',5'-bisphosphate 3'-phosphohydrolase (rxn00137_c0), EC 3.1.3.7
   H2O + Adenosine 3-5-bisphosphate → Phosphate + AMP  (cytosol)

24. Teichoic acid (unsubstituted) export (rxn10194_c0), EC 7.5.2.4, 3.6.3.40
   Peptidoglycan polymer (n-1 subunits) + Prenol-45n teichoic acid ⇌ H+ + glycerol teichoic acid (n=45), linked, unsubstituted + Undecaprenylphosphate  (cytosol)

25. UDP-N-acetylmuramoyl-L-alanyl-gamma-D-glutamyl-meso-2,6-diaminopimeloyl-D-alanyl-D-alanine:undecaprenyl-phosphate phospho-N-acetylmuramoyl-pentapeptide-transferase (rxn03904_c0), EC 2.7.8.13
   UDP-N-acetylmuramoyl-L-alanyl-D-glutamyl-6-carboxy-L-lysyl-D-alanyl- D-alanine + Undecaprenylphosphate ⇌ UMP + Undecaprenyl-diphospho-N-acetylmuramoyl-L-alanyl-D-glutamyl-meso-2-6-diaminopimeloyl-D-alanyl-D-alanine  (cytosol)

26. ATP:UMP phosphotransferase (rxn00119_c0), EC 2.7.4.14, 2.7.4.22, 2.7.4.4
   ATP + H+ + UMP ⇌ ADP + UDP  (cytosol)

27. Uridine 5'-monophosphate phosphohydrolase (rxn00708_c0), EC 3.1.3.5
   H2O + UMP → Phosphate + Uridine  (cytosol)

28. UDP-N-acetyl-D-glucosamine:undecaprenyl-phosphate N-acetyl-D-glucosamine phosphotransferase (rxn08040_c0), EC 2.7.8.33
   UDP-N-acetylglucosamine + Undecaprenylphosphate ⇌ UMP + Undecaprenyl diphospho N-acetyl-glucosamine  (cytosol)

29. TECA4S (rxn10197_c0)
   H2O + 30 UDP-glucose + 30 UDP-N-acetyl-D-galactosamine ⇌ 30 H+ + 30 UDP + tcam + 30 UMP  (cytosol)

30. UDP-N-acetyl-D-mannosamine:N-acetyl-beta-D-glucosaminyldiphosphoundecaprenol beta-1,4-N-acetylmannosaminyltransferase (rxn03852_c0), EC 2.4.1.187
   UDP-N-acetyl-D-mannosamine + Undecaprenyl diphospho N-acetyl-glucosamine ⇌ UDP + N-Acetyl-beta-D-mannosaminyl-1,4-N-acetyl-D- glucosaminyldiphosphoundecaprenol  (cytosol)

31. CDP-glycerol:poly(glycerophosphate) glycerophosphotransferase (rxn10192_c0), EC 2.7.8.12
   45 CDPglycerol + N-Acetyl-beta-D-mannosaminyl-1,4-N-acetyl-D- glucosaminyldiphosphoundecaprenol ⇌ 45 H+ + 45 CMP + Prenol-45n teichoic acid  (cytosol)

32. D-alanine-poly(phosphoribitol) ligase (rxn10191_c0), EC 6.1.1.13
   45 ATP + 45 D-Alanine + Prenol-45n teichoic acid → 90 H+ + 45 PPi + 45 AMP + Prenol-45n teichoic acid-alanine substituted  (cytosol)

33. Teichoic acid (D-alanine substituted) export (rxn10196_c0), EC 7.5.2.4, 3.6.3.40
   Peptidoglycan polymer (n-1 subunits) + Prenol-45n teichoic acid-alanine substituted ⇌ H+ + glycerol teichoic acid (n=45), linked, D-ala substituted + Undecaprenylphosphate  (cytosol)

34. Teichoic acid (glucose substituted) export (rxn10195_c0), EC 7.5.2.4, 3.6.3.40
   Peptidoglycan polymer (n-1 subunits) + Prenol-45n teichoic acid-glucose substituted ⇌ H+ + glycerol teichoic acid (n=45), linked, glucose substituted + Undecaprenylphosphate  (cytosol)

35. Poly(glycerol-phosphate) alpha-glucosyltransferase (rxn10193_c0), EC 2.4.1.52
   45 UDP-glucose + Prenol-45n teichoic acid ⇌ 45 UDP + Prenol-45n teichoic acid-glucose substituted  (cytosol)

36. UDP-N-acetyl-D-glucosamine:undecaprenyl-diphospho-N-acetylmuramoyl-L-alanyl-gamma-D-glutamyl-meso-2,6-diaminopimeloyl-D-alanyl-D-alanine 4-beta-N-acetylglucosaminlytransferase (rxn03408_c0), EC 2.4.1.227
   UDP-N-acetylglucosamine + Undecaprenyl-diphospho-N-acetylmuramoyl-L-alanyl-D-glutamyl-meso-2-6-diaminopimeloyl-D-alanyl-D-alanine ⇌ UDP + Undecaprenyl-diphospho-N-acetylmuramoyl--N-acetylglucosamine-L-ala-D-glu-meso-2-6-diaminopimeloyl-D-ala-D-ala  (cytosol)

37. Peptidoglycan subunit synthesis (rxn10199_c0)
   Peptidoglycan polymer (n-1 subunits) + Undecaprenyl-diphospho-N-acetylmuramoyl--N-acetylglucosamine-L-ala-D-glu-meso-2-6-diaminopimeloyl-D-ala-D-ala ⇌ Bactoprenyl diphosphate + Peptidoglycan polymer (n subunits)  (cytosol)

38. Undecaprenyl-diphosphate phosphohydrolase (rxn03901_c0), EC 3.6.1.27
   H2O + Bactoprenyl diphosphate → Phosphate + 2 H+ + Undecaprenylphosphate  (cytosol)

39. Orotidine-5'-phosphate:diphosphate phospho-alpha-D-ribosyl-transferase (rxn01362_c0), EC 2.4.2.10
   PRPP + Orotate → H+ + PPi + Orotidylic acid  (cytosol)

40. orotidine-5'-phosphate carboxy-lyase (UMP-forming) (rxn00710_c0), EC 4.1.1.23
   H+ + Orotidylic acid → CO2 + UMP  (cytosol)

41. Nicotinate-nucleotide:pyrophosphate phosphoribosyltransferase (carboxylating) (rxn02402_c0), EC 2.4.2.19
   H+ + PRPP + Quinolinate → PPi + CO2 + Nicotinate ribonucleotide  (cytosol)

42. 2-Deoxy-D-ribose 1-phosphate 1,5-phosphomutase (rxn01986_c0), EC 5.4.2.7
   deoxyribose-1-phosphate ⇌ deoxyribose-5-phosphate  (cytosol)

43. 2-deoxy-D-ribose-5-phosphate acetaldehyde-lyase (D-glyceraldehyde-3-phosphate-forming) (rxn00784_c0), EC 4.1.2.4
   deoxyribose-5-phosphate ⇌ Acetaldehyde + Glyceraldehyde3-phosphate  (cytosol)

44. acetaldehyde transport via diffusion (extracellular to periplasm) (rxn08032_c0)
   Acetaldehyde [cytosol] ⇌ Acetaldehyde [extracellular space]

45. rxn01024 (rxn01024_c0), EC 2.7.1.59, 4.2.1.66, 5.1.3.8
   NH3 + Acetaldehyde + HCN ⇌ H2O + H+ + alpha-Aminopropiononitrile  (cytosol)

46. alpha-Aminopropiononitrile aminohydrolase (rxn09519_c0), EC 3.5.5.1
   2 H2O + H+ + alpha-Aminopropiononitrile ⇌ NH3 + L-Alanine  (cytosol)

47. alanine racemase (rxn00283_c0), EC 5.1.1.10, 5.1.1.1
   L-Alanine ⇌ D-Alanine  (cytosol)

48. stearoyl-lipoteichoic acid synthesis (n=24), unlinked, D-alanine substituted (rxn10318_c0)
   24 ATP + 24 D-Alanine + Stearoyllipoteichoic acid (n=24), linked, unsubstituted → 48 H+ + 24 PPi + 24 AMP + Stearoyllipoteichoic acid (n=24), linked, D-alanine substituted  (cytosol)

49. isoheptadecanoyl-lipoteichoic acid synthesis (n=24), unlinked, D-alanine substituted (rxn10319_c0)
   24 ATP + 24 D-Alanine + Isoheptadecanoyllipoteichoic acid (n=24), linked, unsubstituted → 48 H+ + 24 PPi + 24 AMP + Isoheptadecanoyllipoteichoic acid (n=24), linked, D-alanine substituted  (cytosol)

50. anteisoheptadecanoyl-lipoteichoic acid synthesis (n=24), unlinked, D-alanine substituted (rxn10320_c0)
   24 ATP + 24 D-Alanine + Anteisoheptadecanoyllipoteichoic acid (n=24), linked, unsubstituted → 48 H+ + 24 PPi + 24 AMP + Anteisoheptadecanoyllipoteichoic acid (n=24), linked, D-alanine substituted  (cytosol)

51. D-Amino acid dehydrogenase (rxn08291_c0), EC 1.4.99.6
   H2O + H+ + D-Alanine + FAD → Pyruvate + NH3 + FADH2  (cytosol)

52. ATP:pyruvate,phosphate phosphotransferase (rxn00151_c0), EC 2.7.9.1
   ATP + Phosphate + Pyruvate → 2 H+ + Phosphoenolpyruvate + PPi + AMP  (cytosol)

53. L-Alanine:3-oxopropanoate aminotransferase (rxn00656_c0), EC 2.6.1.18
   L-Alanine + 3-Oxopropanoate ⇌ Pyruvate + beta-Alanine  (cytosol)

54. L-Aspartate-4-semialdehyde hydro-lyase (adding pyruvate and cyclizing) (rxn01644_c0), EC 4.2.1.52
   Pyruvate + L-Aspartate4-semialdehyde → H2O + H+ + (2S,4S)-4-Hydroxy-2,3,4,5-tetrahydrodipicolinate  (cytosol)

55. 2,3,4,5-Tetrahydrodipicolinate:NAD+ oxidoreductase (rxn02928_c0), EC 1.3.1.26
   H+ + NADH + (2S,4S)-4-Hydroxy-2,3,4,5-tetrahydrodipicolinate → H2O + NAD + tetrahydrodipicolinate  (cytosol)

56. diaminopimelate dehydrogenase (rxn10484_c0)
   2 H+ + NH3 + NADPH + tetrahydrodipicolinate ⇌ NADP + meso-2,6-Diaminopimelate  (cytosol)

57. pyruvate reversible transport via proton symport (rxn05469_c0)
   H+ [extracellular space] + Pyruvate [extracellular space] ⇌ H+ [cytosol] + Pyruvate [cytosol]

58. Pantothenate amidohydrolase (rxn01792_c0), EC 3.5.1.22
   H2O + PAN ⇌ beta-Alanine + Pantoate  (cytosol)

59. (R)-Pantoate:NADP+ 2-oxidoreductase (rxn01790_c0), EC 1.1.1.169
   NADP + Pantoate ⇌ H+ + NADPH + 2-Dehydropantoate  (cytosol)

60. 5,10-Methylenetetrahydrofolate:3-methyl-2-oxobutanoate hydroxymethyltransferase (rxn00912_c0), EC 2.1.2.11
   H2O + 3-Methyl-2-oxobutanoate + 5-10-Methylenetetrahydrofolate ⇌ Tetrahydrofolate + 2-Dehydropantoate  (cytosol)

61. 5,6,7,8-Tetrahydrofolate:NAD+ oxidoreductase (rxn00684_c0), EC 1.5.1.3, 1.5.1.4
   NAD + Tetrahydrofolate ⇌ H+ + NADH + Dihydrofolate  (cytosol)

62. 10-Formyltetrahydrofolate:5'-phosphoribosylglycinamide formyltransferase (rxn03004_c0), EC 2.1.2.2
   10-Formyltetrahydrofolate + GAR ⇌ H+ + Tetrahydrofolate + N-Formyl-GAR  (cytosol)

63. 10-Formyltetrahydrofolate:5'-phosphoribosyl-5-amino-4-imidazolecarboxamide formyltransferase (rxn03137_c0), EC 2.1.2.3
   10-Formyltetrahydrofolate + AICAR ⇌ Tetrahydrofolate + FAICAR  (cytosol)

64. IMP 1,2-hydrolase (decyclizing) (rxn00832_c0), EC 2.1.2.3, 3.5.4.10
   H2O + IMP ⇌ FAICAR  (cytosol)

65. 5'-Phosphoribosylformylglycinamide:L-glutamine amido-ligase (ADP-forming) (rxn03084_c0), EC 6.3.5.3
   H2O + ATP + L-Glutamine + N-Formyl-GAR → ADP + Phosphate + H+ + L-Glutamate + 5'-Phosphoribosylformylglycinamidine  (cytosol)

66. L-Glutamate:NADP+ oxidoreductase (deaminating) (rxn00184_c0), EC 1.4.1.4
   H2O + L-Glutamate + NADP ⇌ H+ + NH3 + NADPH + 2-Oxoglutarate  (cytosol)

67. 2-Oxoglutarate:NADP+ 2-oxidoreductase (CoA-succinylating) (rxn00197_c0), EC 1.2.1.52
   CoA + NADP + 2-Oxoglutarate → NADPH + CO2 + Succinyl-CoA  (cytosol)

68. Succinate:CoA ligase (ADP-forming) (rxn00285_c0), EC 6.2.1.5
   ATP + CoA + Succinate ⇌ ADP + Phosphate + Succinyl-CoA  (cytosol)

69. Succinyl-CoA:glycine C-succinyl-transferase(decarboxylating) (rxn00599_c0), EC 2.3.1.37
   H+ + Glycine + Succinyl-CoA → CoA + CO2 + 5-Aminolevulinate  (cytosol)

70. 5-aminolevulinate hydro-lyase (adding 5-aminolevulinate and cyclizing; porphobilinogen-forming) (rxn00029_c0), EC 4.2.1.24
   2 5-Aminolevulinate → 2 H2O + H+ + Porphobilinogen  (cytosol)

71. porphobilinogen:(4-[2-carboxyethyl]-3-[carboxymethyl]pyrrol-2-yl)methyltransferase (hydrolysing) (rxn00060_c0), EC 2.5.1.61, 4.3.1.8
   H2O + 4 Porphobilinogen → 4 NH3 + Hydroxymethylbilane  (cytosol)

72. Hydroxymethylbilane hydro-lyase(cyclizing) (rxn02264_c0), EC 4.2.1.75
   Hydroxymethylbilane ⇌ H2O + UroporphyrinogenIII  (cytosol)

73. S-Adenosyl-L-methionine:uroporphyrin-III C-methyltransferase (rxn02287_c0), EC 2.1.1.107
   2 S-Adenosyl-L-methionine + UroporphyrinogenIII ⇌ H+ + 2 S-Adenosyl-homocysteine + Precorrin 2  (cytosol)

74. S-Adenosyl-L-homocysteine hydrolase (rxn00141_c0), EC 3.3.1.1
   H2O + S-Adenosyl-homocysteine ⇌ Adenosine + Homocysteine  (cytosol)

75. L-homocysteine hydrogen-sulfide-lyase (deaminating; 2-oxobutanoate-forming) (rxn00949_c0), EC 4.4.1.2
   H2O + Homocysteine → H+ + NH3 + 2-Oxobutyrate + H2S  (cytosol)

76. h2s transport (periplasm) (rxn08689_c0)
   H+ [cytosol] + H2S [cytosol] ⇌ H+ [extracellular space] + H2S [extracellular space]

77. ADNt2r (rxn05318_c0)
   H+ [extracellular space] + Adenosine [extracellular space] ⇌ H+ [cytosol] + Adenosine [cytosol]
   Genes: MAGs_co_9042_fna11_20071_18383

78. transport of adenosine [extraorganism-cytosol](secondary symport) (rxn12381_c0)
   H+ [extracellular space] + Adenosine [periplasm] ⇌ H+ [cytosol] + Adenosine [cytosol]
   Genes: MAGs_co_9042_fna11_20071_18383

79. Adenosine ribohydrolase (rxn00927_c0), EC 3.2.2.1
   H2O + Adenosine → D-Ribose + Adenine  (cytosol)

80. D-ribose transport out via ABC system (rxn05644_c0), EC 3.A.1.2.-
   H2O [cytosol] + ATP [cytosol] + D-Ribose [cytosol] → ADP [cytosol] + Phosphate [cytosol] + H+ [cytosol] + D-Ribose [extracellular space]

81. S-Adenosyl-L-methionine:uroporphyrin-III C-methyltransferase (rxn02774_c0), EC 1.3.1.76
   NAD + Precorrin 2 → 2 H+ + NADH + Sirohydrochlorin  (cytosol)

82. sirohydrochlorin ferrochelatase (rxn12221_c0)
   Fe2+ + Sirohydrochlorin ⇌ 2 H+ + Siroheme  (cytosol)

83. Uroporphyrinogen-III carboxy-lyase (rxn02288_c0), EC 4.1.1.37
   4 H+ + UroporphyrinogenIII → 4 CO2 + CoproporphyrinogenIII  (cytosol)

84. coproporphyrinogen-III:S-adenosyl-L-methionine oxidoreductase(decarboxylating) (rxn04704_c0), EC 1.3.98.3
   2 S-Adenosyl-L-methionine + CoproporphyrinogenIII → 2 CO2 + 2 L-Methionine + ProtoporphyrinogenIX + 2 5'-Deoxyadenosine  (cytosol)

85. ATP:L-methionine S-adenosyltransferase (rxn00126_c0), EC 2.5.1.6
   H2O + ATP + L-Methionine → Phosphate + H+ + PPi + S-Adenosyl-L-methionine  (cytosol)

86. L-methionine reversible transport via proton symport (rxn09672_c0)
   H+ [extracellular space] + L-Methionine [extracellular space] ⇌ H+ [cytosol] + L-Methionine [cytosol]

87. protoporphyrinogen oxidase (anaerobic) (rxn09180_c0), EC 1.3.3.4
   3 Fumarate + ProtoporphyrinogenIX → 3 Succinate + Protoporphyrin  (cytosol)

88. Succinate:(acceptor) oxidoreductase (rxn00288_c0), EC 1.3.99.1
   H+ + Succinate + FAD → Fumarate + FADH2  (cytosol)

89. (S)-malate hydro-lyase (fumarate-forming) (rxn00799_c0), EC 4.2.1.2
   L-Malate ⇌ H2O + Fumarate  (cytosol)

90. N6-(1,2-dicarboxyethyl)AMP AMP-lyase (fumarate-forming) (rxn00800_c0), EC 4.3.2.2
   Adenylosuccinate ⇌ AMP + Fumarate  (cytosol)

91. 1-(5'-Phosphoribosyl)-5-amino-4-(N-succinocarboxamide)-imidazole AMP-lyase (rxn03136_c0), EC 4.3.2.2
   SAICAR ⇌ H+ + Fumarate + AICAR  (cytosol)

92. protoheme ferro-lyase (protoporphyrin-forming) (rxn00224_c0), EC 4.99.1.1
   Fe2+ + Protoporphyrin ⇌ 2 H+ + Heme  (cytosol)

93. heme-transporting ATPase (rxn09115_c0), EC 3.6.3.41
   H2O [cytosol] + ATP [cytosol] + Heme [cytosol] → ADP [cytosol] + Phosphate [cytosol] + H+ [cytosol] + Heme [extracellular space]
   Genes: MAGs_co_9042_fna11_20119_18425

94. Heme transport via ABC system (rxn05148_c0)
   H2O [cytosol] + ATP [cytosol] + Heme [extracellular space] → ADP [cytosol] + Phosphate [cytosol] + H+ [cytosol] + Heme [cytosol]
   Genes: MAGs_co_9042_fna11_20119_18425

95. 5-deoxyadenosine phosphorylase (rxn39250_c0)
   Phosphate + 5'-Deoxyadenosine → Adenine + 5-Deoxyribose-1-phosphate  (cytosol)

96. S-methyl-5-thioribose-1-phosphate isomerase (rxn39251_c0)
   5-Deoxyribose-1-phosphate ⇌ 5-deoxy-D-ribulose-1-phosphate-c0  (cytosol)

97. 5-deoxyribulose-1-phosphate aldolase (rxn39252_c0)
   5-deoxy-D-ribulose-1-phosphate-c0 ⇌ Acetaldehyde + Glycerone-phosphate  (cytosol)

98. sn-Glycerol-3-phosphate:NAD+ 2-oxidoreductase (rxn00611_c0), EC 1.1.1.94
   H+ + NADH + Glycerone-phosphate → NAD + Glycerol-3-phosphate  (cytosol)

99. CTP:sn-glycerol-3-phosphate cytidylyltransferase (rxn00621_c0), EC 2.7.7.39
   CTP + Glycerol-3-phosphate ⇌ PPi + CDPglycerol  (cytosol)

100. stearoyl-lipoteichoic acid synthesis (n=24), linked, unsubstituted (rxn10291_c0), EC 2.7.8.12
   24 CDPglycerol + Diglucosyl-1,2 distearoylglycerol ⇌ 24 H+ + Stearoyllipoteichoic acid (n=24), linked, unsubstituted + 24 CMP  (cytosol)

101. stearoyl-lipoteichoic acid synthesis (n=24), linked, glucose substituted (rxn10300_c0), EC 2.4.1.52
   Stearoyllipoteichoic acid (n=24), linked, unsubstituted + 24 UDP-glucose ⇌ 24 UDP + Stearoyllipoteichoic acid (n=24), linked, glucose substituted  (cytosol)

102. stearoyl-lipoteichoic acid synthesis (n=24), linked, N-acetylglucosamine substituted (rxn10309_c0), EC 2.7.8.-
   24 UDP-N-acetylglucosamine + Stearoyllipoteichoic acid (n=24), linked, unsubstituted ⇌ 24 UDP + Stearoyllipoteichoic acid (n=24), linked, N-acetyl-D-glucosamine  (cytosol)

103. isoheptadecanoyl-lipoteichoic acid synthesis (n=24), linked, unsubstituted (rxn10292_c0), EC 2.7.8.12
   24 CDPglycerol + Diglucosyl-1,2 diisoheptadecanoylglycerol ⇌ 24 H+ + Isoheptadecanoyllipoteichoic acid (n=24), linked, unsubstituted + 24 CMP  (cytosol)

104. isoheptadecanoyl-lipoteichoic acid synthesis (n=24), linked, glucose substituted (rxn10301_c0), EC 2.4.1.52
   Isoheptadecanoyllipoteichoic acid (n=24), linked, unsubstituted + 24 UDP-glucose ⇌ 24 UDP + Isoheptadecanoyllipoteichoic acid (n=24), linked, glucose substituted  (cytosol)

105. isoheptadecanoyl-lipoteichoic acid synthesis (n=24), linked, N-acetylglucosamine substituted (rxn10310_c0), EC 2.7.8.-
   24 UDP-N-acetylglucosamine + Isoheptadecanoyllipoteichoic acid (n=24), linked, unsubstituted ⇌ 24 UDP + Isoheptadecanoyllipoteichoic acid (n=24), linked, N-acetyl-D-glucosamine  (cytosol)

106. anteisoheptadecanoyl-lipoteichoic acid synthesis (n=24), linked, unsubstituted (rxn10293_c0), EC 2.7.8.12
   24 CDPglycerol + Diglucosyl-1,2 dianteisoheptadecanoylglycerol ⇌ 24 H+ + Anteisoheptadecanoyllipoteichoic acid (n=24), linked, unsubstituted + 24 CMP  (cytosol)

107. anteisoheptadecanoyl-lipoteichoic acid synthesis (n=24), linked, glucose substituted (rxn10302_c0), EC 2.4.1.52
   Anteisoheptadecanoyllipoteichoic acid (n=24), linked, unsubstituted + 24 UDP-glucose ⇌ 24 UDP + Anteisoheptadecanoyllipoteichoic acid (n=24), linked, glucose substituted  (cytosol)

108. anteisoheptadecanoyl-lipoteichoic acid synthesis (n=24), linked, N-acetylglucosamine substituted (rxn10311_c0), EC 2.7.8.-
   24 UDP-N-acetylglucosamine + Anteisoheptadecanoyllipoteichoic acid (n=24), linked, unsubstituted ⇌ 24 UDP + Anteisoheptadecanoyllipoteichoic acid (n=24), linked, N-acetyl-D-glucosamine  (cytosol)

109. Phosphatidylglycerol synthase (n-C18:0) (rxn09113_c0), EC 2.7.8.5
   Glycerol-3-phosphate + CDP-1,2-dioctadecanoylglycerol → CMP + Phosphatidylglycerophosphate dioctadecanoyl  (cytosol)

110. phosphatidylglycerol phosphate phosphatase (n-C18:0) (rxn09106_c0), EC 3.1.3.27
   H2O + Phosphatidylglycerophosphate dioctadecanoyl → Phosphate + H+ + Phosphatidylglycerol dioctadecanoyl  (cytosol)

111. stearoyl-cardiolipin synthase (rxn10336_c0)
   2 Phosphatidylglycerol dioctadecanoyl ⇌ Glycerol + Stearoylcardiolipin (B. subtilis)  (cytosol)

112. glycerol:NAD+ 2-oxidoreductase (rxn00762_c0), EC 1.1.1.6
   NAD + Glycerol ⇌ H+ + NADH + Glycerone  (cytosol)

113. isoheptadecanoyl-cardiolipin synthase (rxn10337_c0)
   2 Diisoheptadecanoylphosphatidylglycerol ⇌ Glycerol + Isoheptadecanoylcardiolipin (B. subtilis)  (cytosol)

114. anteisoheptadecanoyl-cardiolipin synthase (rxn10338_c0)
   2 Dianteisoheptadecanoylphosphatidylglycerol ⇌ Glycerol + Anteisoheptadecanoylcardiolipin (B. subtilis)  (cytosol)

115. acyl-CoA:sn-glycerol-3-phosphate 1-O-acyltransferase (rxn10204_c0), EC 2.3.1.15
   Glycerol-3-phosphate + strcoa → CoA + 1-octadecanoyl-sn-glycerol 3-phosphate  (cytosol)

116. stearoyl-1-acylglycerol-3-phosphate O-acyltransferase (rxn10213_c0), EC 2.3.1.51
   H+ + strcoa + 1-octadecanoyl-sn-glycerol 3-phosphate → CoA + 1,2-dioctadecanoyl-sn-glycerol 3-phosphate  (cytosol)

117. CDP-diacylglycerol synthetase (n-C18:0) (rxn08311_c0), EC 2.7.7.41
   CTP + 1,2-dioctadecanoyl-sn-glycerol 3-phosphate → H+ + PPi + CDP-1,2-dioctadecanoylglycerol  (cytosol)

118. Phosphatidylserine syntase (n-C18:0) (rxn09210_c0), EC 2.7.8.8
   L-Serine + CDP-1,2-dioctadecanoylglycerol → 2 H+ + CMP + phosphatidylserine dioctadecanoyl  (cytosol)

119. Phosphatidylserine decarboxylase (n-C18:0) (rxn09202_c0), EC 4.1.1.65
   2 H+ + phosphatidylserine dioctadecanoyl → CO2 + phosphatidylethanolamine dioctadecanoyl  (cytosol)

120. Phosphatidate phosphatase (n-C18:0) (rxn09067_c0), EC 3.1.3.4
   H2O + 1,2-dioctadecanoyl-sn-glycerol 3-phosphate → Phosphate + H+ + 1,2-Diacyl-sn-glycerol dioctadecanoyl  (cytosol)

121. stearoyl-UDP-glucosyltransferase (monoglucosyl) (rxn10282_c0)
   UDP-glucose + 1,2-Diacyl-sn-glycerol dioctadecanoyl ⇌ UDP + Monoglucosyl-1,2 distearoylglycerol  (cytosol)

122. stearoyl-UDP-glucosyltransferase (diglucosyl) (rxn10273_c0)
   UDP-glucose + Monoglucosyl-1,2 distearoylglycerol ⇌ UDP + Diglucosyl-1,2 distearoylglycerol  (cytosol)

123. isoheptadecanoyl-glycerol-3-phosphate O-acyltransferase (rxn10205_c0), EC 2.3.1.15
   Glycerol-3-phosphate + fa11coa → CoA + 1-isoheptadecanoyl-sn-glycerol 3-phosphate  (cytosol)

124. isoheptadecanoyl-1-acylglycerol-3-phosphate O-acyltransferase (rxn10214_c0), EC 2.3.1.51
   fa11coa + 1-isoheptadecanoyl-sn-glycerol 3-phosphate → H+ + CoA + 1,2-diisoheptadecanoyl-sn-glycerol 3-phosphate  (cytosol)

125. isoheptadecanoyl-phosphatidate cytidylyltransferase (rxn10220_c0), EC 2.7.7.41
   CTP + 1,2-diisoheptadecanoyl-sn-glycerol 3-phosphate ⇌ H+ + PPi + CDP-1,2-diisoheptadecanoylglycerol  (cytosol)

126. isoheptadecanoyl-CDPdiacylglycerol-serine O-phosphatidyltransferase (rxn10226_c0), EC 2.7.8.8
   L-Serine + CDP-1,2-diisoheptadecanoylglycerol → 2 H+ + CMP + Diisoheptadecanoylphosphatidylserine  (cytosol)

127. isoheptadecanoyl-phosphatidylserine decarboxylase (rxn10232_c0), EC 4.1.1.65
   2 H+ + Diisoheptadecanoylphosphatidylserine ⇌ CO2 + Diisoheptadecanoylphosphatidylethanolamine  (cytosol)

128. isoheptadecanoyl-CDPdiacylglycerol:sn-glycerol-3-phosphate 3-phosphatidyltransferase (rxn10259_c0), EC 2.7.8.5
   Glycerol-3-phosphate + CDP-1,2-diisoheptadecanoylglycerol ⇌ CMP + Diisoheptadecanoylphosphatidylglycerophosphate  (cytosol)

129. isoheptadecanoyl-Phosphatidylglycerophosphate phosphohydrolase (rxn10265_c0), EC 3.1.3.27
   H2O + Diisoheptadecanoylphosphatidylglycerophosphate → Phosphate + H+ + Diisoheptadecanoylphosphatidylglycerol  (cytosol)

130. isoheptadecanoyl-phosphatidic acid phosphatase (rxn10238_c0), EC 3.1.3.4
   H2O + 1,2-diisoheptadecanoyl-sn-glycerol 3-phosphate → Phosphate + H+ + 1,2-Diisoheptadecanoyl-sn-glycerol  (cytosol)

131. isoheptadecanoyl-UDP-glucosyltransferase (monoglucosyl) (rxn10283_c0)
   UDP-glucose + 1,2-Diisoheptadecanoyl-sn-glycerol ⇌ UDP + Monoglucosyl-1,2 diisoheptadecanoylglycerol  (cytosol)

132. isoheptadecanoyl-UDP-glucosyltransferase (diglucosyl) (rxn10274_c0)
   UDP-glucose + Monoglucosyl-1,2 diisoheptadecanoylglycerol ⇌ UDP + Diglucosyl-1,2 diisoheptadecanoylglycerol  (cytosol)

133. anteisoheptadecanoyl-glycerol-3-phosphate O-acyltransferase (rxn10206_c0), EC 2.3.1.15
   Glycerol-3-phosphate + fa12coa → CoA + 1-anteisoheptadecanoyl-sn-glycerol 3-phosphate  (cytosol)

134. anteisoheptadecanoyl-1-acylglycerol-3-phosphate O-acyltransferase (rxn10215_c0), EC 2.3.1.51
   fa12coa + 1-anteisoheptadecanoyl-sn-glycerol 3-phosphate → H+ + CoA + 1,2-dianteisoheptadecanoyl-sn-glycerol 3-phosphate  (cytosol)

135. anteisoheptadecanoyl-phosphatidate cytidylyltransferase (rxn10221_c0), EC 2.7.7.41
   CTP + 1,2-dianteisoheptadecanoyl-sn-glycerol 3-phosphate ⇌ H+ + PPi + CDP-1,2-dianteisoheptadecanoylglycerol  (cytosol)

136. anteisoheptadecanoyl-CDPdiacylglycerol-serine O-phosphatidyltransferase (rxn10227_c0), EC 2.7.8.8
   L-Serine + CDP-1,2-dianteisoheptadecanoylglycerol → 2 H+ + CMP + Dianteisoheptadecanoylphosphatidylserine  (cytosol)

137. anteisoheptadecanoyl-phosphatidylserine decarboxylase (rxn10233_c0), EC 4.1.1.65
   2 H+ + Dianteisoheptadecanoylphosphatidylserine ⇌ CO2 + Dianteisoheptadecanoylphosphatidylethanolamine  (cytosol)

138. anteisoheptadecanoyl-CDPdiacylglycerol:sn-glycerol-3-phosphate 3-phosphatidyltransferase (rxn10260_c0), EC 2.7.8.5
   Glycerol-3-phosphate + CDP-1,2-dianteisoheptadecanoylglycerol ⇌ CMP + Dianteisoheptadecanoylphosphatidylglycerophosphate  (cytosol)

139. anteisoheptadecanoyl-Phosphatidylglycerophosphate phosphohydrolase (rxn10266_c0), EC 3.1.3.27
   H2O + Dianteisoheptadecanoylphosphatidylglycerophosphate → Phosphate + H+ + Dianteisoheptadecanoylphosphatidylglycerol  (cytosol)

140. anteisoheptadecanoyl-phosphatidic acid phosphatase (rxn10239_c0), EC 3.1.3.4
   H2O + 1,2-dianteisoheptadecanoyl-sn-glycerol 3-phosphate → Phosphate + H+ + 1,2-Dianteisoheptadecanoyl-sn-glycerol  (cytosol)

141. anteisoheptadecanoyl-UDP-glucosyltransferase (monoglucosyl) (rxn10284_c0)
   UDP-glucose + 1,2-Dianteisoheptadecanoyl-sn-glycerol ⇌ UDP + Monoglucosyl-1,2 dianteisoheptadecanoylglycerol  (cytosol)

142. anteisoheptadecanoyl-UDP-glucosyltransferase (diglucosyl) (rxn10275_c0)
   UDP-glucose + Monoglucosyl-1,2 dianteisoheptadecanoylglycerol ⇌ UDP + Diglucosyl-1,2 dianteisoheptadecanoylglycerol  (cytosol)

143. D-glyceraldehyde-3-phosphate aldose-ketose-isomerase (rxn00747_c0), EC 5.3.1.1
   Glyceraldehyde3-phosphate ⇌ Glycerone-phosphate  (cytosol)

144. L-aspartate oxidase (rxn13812_c0)
   Glycerone-phosphate + L-Aspartate + FAD → 2 H2O + Phosphate + FADH2 + Quinolinate  (cytosol)

145. L-Aspartate:2-oxoglutarate aminotransferase (rxn00260_c0), EC 2.6.1.1
   2-Oxoglutarate + L-Aspartate ⇌ L-Glutamate + Oxaloacetate  (cytosol)

146. glutamate racemase (rxn00193_c0), EC 5.1.1.3
   L-Glutamate ⇌ D-Glutamate  (cytosol)

147. L-Glutamate:L-cysteine gamma-ligase (ADP-forming) (rxn00646_c0), EC 6.3.2.2
   ATP + L-Glutamate + L-Cysteine → ADP + Phosphate + H+ + gamma-Glutamylcysteine  (cytosol)

148. gamma-L-Glutamyl-L-cysteine:glycine ligase (ADP-forming) (rxn00351_c0), EC 6.3.2.3
   ATP + Glycine + gamma-Glutamylcysteine → ADP + Phosphate + H+ + GSH  (cytosol)

149. L-Valine:2-oxoglutarate aminotransferase (rxn00903_c0), EC 2.6.1.42, 2.6.1.6
   2-Oxoglutarate + L-Valine ⇌ L-Glutamate + 3-Methyl-2-oxobutanoate  (cytosol)

150. 7,8-dihydropteroate:L-glutamate ligase (ADP-forming) (rxn01603_c0), EC 6.3.2.12
   ATP + L-Glutamate + Dihydropteroate → ADP + Phosphate + H+ + Dihydrofolate  (cytosol)

151. 3-Phosphoserine:2-oxoglutarate aminotransferase (rxn02914_c0), EC 2.6.1.52
   2-Oxoglutarate + phosphoserine ⇌ L-Glutamate + 3-Phosphonooxypyruvate  (cytosol)

152. 3-Phospho-D-glycerate:NAD+ 2-oxidoreductase (rxn01101_c0), EC 1.1.1.95
   NAD + 3-Phosphoglycerate ⇌ H+ + NADH + 3-Phosphonooxypyruvate  (cytosol)

153. 3-methyl-2-oxobutanoate:NAD+ oxidoreductase (CoA-mehtylpropanoylating) (rxn00899_c0), EC 1.2.1.25
   NAD + CoA + 3-Methyl-2-oxobutanoate → NADH + CO2 + Isobutyryl-CoA  (cytosol)

154. 2-Methylpropanoyl-CoA CoA-carbonylmutase (rxn00877_c0), EC 5.4.99.13
   Isobutyryl-CoA ⇌ Butyryl-CoA  (cytosol)

155. butanoyl-CoA:acetyl-CoA C-butanoyltransferase (rxn00874_c0), EC 2.3.1.16
   Acetyl-CoA + Butyryl-CoA ⇌ CoA + 3-Oxohexanoyl-CoA  (cytosol)

156. (S)-Hydroxyhexanoyl-CoA:NAD+ oxidoreductase (rxn03249_c0), EC 1.1.1.35
   NAD + (S)-Hydroxyhexanoyl-CoA ⇌ H+ + NADH + 3-Oxohexanoyl-CoA  (cytosol)

157. fatty acid oxidation (Butanoyl-CoA ) (rxn10074_c0)
   H2O + NAD + Butyryl-CoA + FAD → NADH + Acetoacetyl-CoA + FADH2  (cytosol)